AGORA2 Escherichia coli KTE73: Terpenoid backbone biosynthesis
Organism: Escherichia coli KTE73
20 reactions and 16 genes.

- Glyceraldehyde 3-phosphate + H+ + Pyruvate => CO2 + 1-deoxy-D-xylulose 5-phosphate in the cytosol. 1-deoxy-D-xylulose 5-phosphate synthase (EC 4.1.3.37), encoded by 1182680.3.470.peg.
- 1-deoxy-D-xylulose 5-phosphate + H+ + NADPH <=> 2-C-methyl-D-erythritol 4-phosphate + NADP+ in the cytosol. 1-deoxy-D-xylulose reductoisomerase, reversible (EC 1.1.1.267), encoded by A1UI_RS14340 or WP_000811923.1.
- 2-C-methyl-D-erythritol 4-phosphate + CTP + H+ => 4-(cytidine 5-diphospho)-2-C-methyl-D-erythritol + Diphosphate in the cytosol. 2-C-methyl-D-erythritol 4-phosphate cytidylyltransferase (EC 2.7.7.60), encoded by A1UI_RS01120 or WP_000246138.1.
- 4-(cytidine 5-diphospho)-2-C-methyl-D-erythritol + ATP => 2-phospho-4-(cytidine 5-diphospho)-2-C-methyl-D-erythritol + ADP + H+ in the cytosol. 4-(cytidine 5-diphospho)-2-C-methyl-D-erythritol kinase (EC 2.7.1.148), encoded by A1UI_RS08575.
- 2-phospho-4-(cytidine 5-diphospho)-2-C-methyl-D-erythritol => 2-C-methyl-D-erythritol 2,4-cyclodiphosphate + CMP in the cytosol. 2-C-methyl-D-erythritol 2,4-cyclodiphosphate synthase (EC 4.6.1.12), encoded by WP_016242342.1 or A1UI_RS01125.
- 2-C-methyl-D-erythritol 2,4-cyclodiphosphate + NADH => 1-hydroxy-2-methyl-2-(E)-butenyl 4-diphosphate + H2O + NAD+ in the cytosol. 2C-methyl-D-erythritol 2,4 cyclodiphosphate dehydratase (EC 1.17.7.1), encoded by A1UI_RS02330.
- 1-hydroxy-2-methyl-2-(E)-butenyl 4-diphosphate + H+ + NADH => Dimethylallyl diphosphate + H2O + NAD+ in the cytosol. 1-hydroxy-2-methyl-2-(E)-butenyl 4-diphosphate reductase (dmpp) (EC 1.17.1.2), encoded by A1UI_RS15120 or WP_001166405.1.
- Aspulvinone E + 2 Dimethylallyl diphosphate <=> Aspulvinone H + 2 Diphosphate in the cytosol. Dimethylallyl-diphosphate:aspulvinone-E dimethylallyltransferase, encoded by A1UI_RS17160.
- 1-hydroxy-2-methyl-2-(E)-butenyl 4-diphosphate + H+ + NADPH <=> Dimethylallyl diphosphate + H2O + NADP+ in the cytosol. 4-hydroxy-3-methylbut-2-enyl diphosphate reductase (NADP), reversible (EC 1.17.1.2), encoded by A1UI_RS15120 or WP_001166405.1.
- Dimethylallyl diphosphate + Leachianone G <=> Diphosphate + Sophoraflavanone G in the cytosol. dimethylallyl-diphosphate:leachianone-G 2-dimethylallyltransferase, encoded by A1UI_RS16220.
- Dimethylallyl diphosphate + Naringenin <=> Flavaprenin + Diphosphate in the cytosol. dimethylallyl-diphosphate:naringenin 8-dimethylallyltransferase, encoded by A1UI_RS17705.
- 1-hydroxy-2-methyl-2-(E)-butenyl 4-diphosphate + H+ + NADH => H2O + Isopentenyl diphosphate + NAD+ in the cytosol. 1-hydroxy-2-methyl-2-(E)-butenyl 4-diphosphate reductase (ipdp) (EC 1.17.1.2), encoded by A1UI_RS15120 or WP_001166405.1.
- 2-trans,6-trans,10-trans-geranylgeranyl diphosphate(3-) + Isopentenyl diphosphate => all-trans-Pentaprenyl diphosphate + Diphosphate in the cytosol. geranylgeranyltranstransferase (EC 2.5.1.81), encoded by A1UI_RS21445.
- Isopentenyl diphosphate + all-trans-Pentaprenyl diphosphate => all-trans-Hexaprenyl diphosphate + Diphosphate in the cytosol. trans-pentaprenyltranstransferase (EC 2.5.1.90), encoded by A1UI_RS21445.
- all-trans-Hexaprenyl diphosphate + Isopentenyl diphosphate => all-trans-Heptaprenyl diphosphate + Diphosphate in the cytosol. trans-hexaprenyltranstransferase (EC 2.5.1.30), encoded by A1UI_RS21445.
- all-trans-Heptaprenyl diphosphate + Isopentenyl diphosphate => all-trans-Octaprenyl diphosphate + Diphosphate in the cytosol. all-trans-Heptaprenyltransferase (EC 2.5.1.90), encoded by A1UI_RS21445.
- Farnesyl diphosphate + 4 Isopentenyl diphosphate => all-trans-Heptaprenyl diphosphate + 4 Diphosphate in the cytosol. prenyl transferase (EC 2.5.1.30), no gene assigned.
- 1-hydroxy-2-methyl-2-(E)-butenyl 4-diphosphate + H+ + NADPH => H2O + Isopentenyl diphosphate + NADP+ in the cytosol. isopentenyl-diphosphateNAD(P)+ oxidoreductase (EC 1.17.1.2), encoded by WP_001166405.1 or A1UI_RS15120.
- H2O + O2 + Prenyl-L-cysteine => L-cysteine + Hydrogen peroxide + Prenal in the cytosol. S-prenyl-L-cysteine:oxygen oxidoreductase, encoded by WP_001295196.1.
- 4-hydroxybenzoate + all-trans-Nonaprenyl diphosphate; solanesyl diphosphate <=> Nonaprenyl-4-hydroxybenzoate + Diphosphate in the cytosol. solanesyl-diphosphate:4-hydroxybenzoate nonaprenyltransferase, encoded by A1UI_RS17160.